One subsystem of Path2Models BMID000000140392, a genome-scale metabolic model of Desulfomicrobium baculatum (strain DSM 4028 / VKM B-1378): 5 reactions and 14 genes.
The model assigns no subsystems; reactions are grouped by the KEGG pathway of their KEGG reaction, so a group may be only a fragment of its pathway. Arrows are two-way because the pipeline did not curate directions.

reaction | equation | compartment | EC | gene rule | PMID
R03898 | H2O + citraconate(2-) ⇌ D-erythro-3-methylmalate(2-) | intracellular | 4.2.1.35 | Dbac_1741 or Dbac_1742 | -
(2R,3S)-3-methylmalate:NAD+ oxidoreductase | NADH(2-) + CO(2) + 2-oxobutanoate ⇌ D-erythro-3-methylmalate(2-) + NAD(+) | intracellular | 1.1.1.85, 1.1.1.n5 | Dbac_1740 | -
(R)-2-Methylmalate hydro-lyase | H2O + citraconate(2-) ⇌ D-citramalate(2-) | intracellular | 4.2.1.35 | Dbac_1741 or Dbac_1742 | -
pyruvate:pyruvate acetaldehydetransferase (decarboxylating) | H(+) + 2 pyruvate ⇌ CO(2) + 2-acetyllactate | intracellular | 2.2.1.6, 4.1.3.18 | Dbac_0408 or Dbac_0409 or Dbac_1630 or Dbac_1631 or Dbac_2685 or MetaCyc_GI50_427_MONOMER or MetaCyc_GI50_1672_MONOMER or MetaCyc_GI50_1673_MONOMER or MetaCyc_GI50_2739_MONOMER or MetaCyc_GI50_426_MONOMER | -
Itaconate:CoA ligase (ADP-forming) | CoA + itaconate(2-) + ATP ⇌ itaconyl-CoA(5-) + ADP + phosphate | intracellular | 6.2.1.5 | Dbac_1836 | -

Genes: Dbac_1741, Dbac_1742, Dbac_1740, Dbac_0408, Dbac_0409, Dbac_1630, Dbac_1631, Dbac_2685, MetaCyc_GI50_427_MONOMER, MetaCyc_GI50_1672_MONOMER, MetaCyc_GI50_1673_MONOMER, MetaCyc_GI50_2739_MONOMER, MetaCyc_GI50_426_MONOMER, Dbac_1836

Subsystem: C5-Branched dibasic acid metabolism